Riboflavin metabolism in an organism or community that the file does not name
Subsystem of acAMD-5 (celawson87/reverseEcology), a genome-scale metabolic model of an organism or community that the file does not name. It holds 8 reactions and 5 genes.
The model file names no subsystems; reactions are grouped by the subsystem or pathway that their identifiers have in BiGG, VMH, KEGG or MetaCyc, so a group may be only a fragment of its pathway.

1. 5-amino-6-(5-phosphoribitylamino)uracil:NADP+ 1'-oxidoreductase (rxn02474_c), EC 1.1.1.193
   NADP + 5-Amino-6--5-phosphoribitylaminouracil <=> NADPH + H+ + 5-Amino-6--5-phosphoribosylaminouracil  (cytosol)
   Genes: acAMD-5_CDS_286

2. GTP 7,8-8,9-dihydrolase (pyrophosphate-forming) (rxn00300_c), EC 3.5.4.25
   3 H2O + GTP => PPi + Formate + H+ + 2,5-Diamino-6-(5'-phosphoribosylamino)-4-pyrimidineone  (cytosol)
   Genes: acAMD-5_CDS_288

3. 2,5-Diamino-6-hydroxy-4-(5-phosphoribosylamino)-pyrimidine (rxn02475_c), EC 3.5.4.26
   H2O + H+ + 2,5-Diamino-6-(5'-phosphoribosylamino)-4-pyrimidineone => NH3 + 5-Amino-6--5-phosphoribosylaminouracil  (cytosol)
   Genes: acAMD-5_CDS_286 and acAMD-5_CDS_286

4. 3,4-Dihydroxy-2-butanone 4-phosphate synthase (rxn05040_c), EC 4.1.99.12
   D-Ribulose5-phosphate => Formate + H+ + 3-4-dihydroxy-2-butanone4-phosphate  (cytosol)
   Genes: acAMD-5_CDS_288 and acAMD-5_CDS_288

5. 6,7-Dimethyl-8-(1-D-ribityl)lumazine:6,7-dimethyl-8-(1-D-ribityl) (rxn03080_c), EC 2.5.1.78
   4--1-D-Ribitylamino-5-aminouracil + 3-4-dihydroxy-2-butanone4-phosphate <=> 2 H2O + Phosphate + H+ + 6-7-Dimethyl-8--1-D-ribityllumazine  (cytosol)
   Genes: acAMD-5_CDS_289

6. 6,7-Dimethyl-8-(1-D-ribityl)lumazine:6,7-dimethyl-8-(1-D-ribityl) (rxn00048_c), EC 2.5.1.9
   2 6-7-Dimethyl-8--1-D-ribityllumazine => Riboflavin + 4--1-D-Ribitylamino-5-aminouracil  (cytosol)
   Genes: acAMD-5_CDS_287

7. ATP:riboflavin 5'-phosphotransferase (rxn00392_c), EC 2.7.1.26
   ATP + Riboflavin <=> ADP + FMN  (cytosol)
   Genes: acAMD-5_CDS_934 and acAMD-5_CDS_934

8. ATP:FMN adenylyltransferase (rxn00122_c), EC 2.7.7.2
   ATP + FMN => PPi + FAD  (cytosol)
   Genes: acAMD-5_CDS_934 and acAMD-5_CDS_934